Generic genome-scale metabolic model of Homo sapiens (saracardoso/Metabolic_Models): Porphyrin metabolism
Organism: Homo sapiens
22 reactions and 21 genes.

1. HMR_4657, EC 2.3.1.37
   2-amino-3-oxoadipate + H+ → 5-aminolevulinate + CO2  (mitochondria)
   Genes: ALAS1 or ALAS2 or CPNE7
   Evidence: PMID 7592562
   KEGG R02270

2. HMR_4744, EC 4.2.1.24
   2 5-aminolevulinate → H+ + 2 H2O + porphobilinogen  (cytosol)
   Genes: ALAD
   Evidence: PMID 15144063, 2394940
   KEGG R00036; MetaNetX MNXR103095

3. HMR_4746, EC 2.5.1.61
   H2O + 4 porphobilinogen → 4 H+ + hydroxymethylbilane + 4 NH3  (cytosol)
   Genes: HMBS
   Evidence: PMID 1418238
   KEGG R00084; MetaNetX MNXR100658

4. HMR_4748, EC 4.2.1.75
   hydroxymethylbilane → H2O + uroporphyrinogen III  (cytosol)
   Genes: UROS
   Evidence: PMID 3138984, 6466301, 7092213
   KEGG R03165; MetaNetX MNXR105139

5. HMR_4750, EC 4.1.1.37
   4 H+ + uroporphyrinogen III → 4 CO2 + coproporphyrinogen III  (cytosol)
   Genes: UROD
   KEGG R03197; MetaNetX MNXR105140

6. HMR_4752, EC 1.3.3.3
   coproporphyrinogen III + 2 H+ + O2 → 2 CO2 + 2 H2O + protoporphyrinogen IX  (cytosol)
   Genes: CPOX
   Evidence: PMID 11248690, 16176984, 16239244
   KEGG R03220; MetaNetX MNXR96880

7. HMR_4757, EC 1.3.3.4
   3 O2 + protoporphyrinogen IX → 3 H2O2 + protoporphyrin  (cytosol)
   Genes: PPOX
   KEGG R03222; MetaNetX MNXR103128

8. HMR_4770
   coproporphyrin III + 6 H+ ⇌ coproporphyrinogen III  (cytosol)
   Evidence: PMID 11281297

9. HMR_4768
   6 H+ + uroporphyrin III ⇌ uroporphyrinogen III  (cytosol)
   Evidence: PMID 11281297

10. HMR_4769
   6 H+ + uroporphyrin I ⇌ uroporphyrinogen III  (cytosol)
   Evidence: PMID 11281297

11. HMR 4771 (HMR_4771)
   H2O + uroporphyrinogen I ⇌ hydroxymethylbilane  (cytosol)
   KEGG R03166; MetaNetX MNXR105136

12. HMR_4755, EC 1.3.3.4
   3 O2 + protoporphyrinogen IX → 3 H2O2 + protoporphyrin  (mitochondria)
   Genes: PPOX
   Evidence: PMID 14535846, 16621625, 9578577
   KEGG R03222; MetaNetX MNXR103128, MNXR103132

13. HMR_4758, EC 4.99.1.1
   Fe2+ [mitochondria] + protoporphyrin [mitochondria] → 2 H+ [cytosol] + heme [mitochondria]
   Genes: FECH
   Evidence: PMID 11175906, 11215517, 11853551, 11947230, 1624416, 182145, 2310748, 3196293, 3702737, 406931, 6425295, 7309736, 8818224, 9712849, 9808757
   KEGG R00310; MetaNetX MNXR99471

14. HMR_4762, EC 4.4.1.17
   apocytochrome-C + heme → cytochrome-C  (mitochondria)
   Genes: HCCS
   KEGG R02480; MetaNetX MNXR100594

15. Uroporphyrinogen Decarboxylase (HMR_4772), EC 4.1.1.37
   4 H+ + uroporphyrinogen I → 4 CO2 + coproporphyrinogen I  (cytosol)
   Genes: UROD
   Evidence: PMID 17360334
   KEGG R04972; MetaNetX MNXR105141, MNXR105381

16. HMR_4773
   coproporphyrin I + 6 H+ ⇌ coproporphyrinogen I  (cytosol)
   Evidence: PMID 11281297
   MetaNetX MNXR103784

17. HMR_3991, EC 1.16.3.1
   4 Fe2+ + 4 H+ + O2 → 4 Fe3+ + 2 H2O  (extracellular)
   Genes: CP or HPS3 or FXN or FTH1 or FTMT
   Evidence: PMID 16405854, 2154449, 9162052, 9722559
   KEGG R00078; MetaNetX MNXR99561

18. HMR_6395, EC 1.-.-.-
   ascorbate + 2 Fe3+ → dehydroascorbic acid + 2 Fe2+ + 2 H+  (extracellular)
   Genes: CYBRD1
   MetaNetX MNXR99523

19. HMR_4763, EC 1.14.99.3
   3 FADH2 + 2 H+ + hemoglobin + 3 O2 → biliverdin + CO + 3 FAD + Fe3+ + globin + 3 H2O  (cytosol)
   Genes: HMOX1 or HMOX2
   KEGG R03683

20. HMR_4764, EC 1.3.1.24
   biliverdin + H+ + NADH → bilirubin + NAD+  (cytosol)
   Genes: BLVRB or BLVRA
   KEGG R02391; MetaNetX MNXR96260

21. HMR_8634, EC 1.5.1.30, 1.3.1.24
   biliverdin + H+ + NADPH → bilirubin + NADP+  (cytosol)
   Genes: BLVRB or BLVRA
   KEGG R02393; MetaNetX MNXR96259

22. HMR_9717
   globin + heme → hemoglobin  (cytosol)
   KEGG R03684; MetaNetX MNXR108338